One subsystem of AGORA2 Streptococcus agalactiae CCUG 44186, a genome-scale metabolic model of Streptococcus agalactiae CCUG 44186, version 2.01: 13 reactions and 15 genes.

1. 3,4-Dihydroxy-2-butanone-4-phosphate synthase, EC 4.1.99.12
   D-ribulose 5-phosphate(2-) => 3,4-dihydroxy-2-butanone 4-phosphate + Formate + H+  (cytosol)
   Genes: 1105266.3.193_6.peg

2. riboflavin synthase, EC 2.5.1.9
   4-(1-D-Ribitylamino)-5-aminouracil + 3,4-dihydroxy-2-butanone 4-phosphate => 6,7-Dimethyl-8-(1-D-ribityl)lumazine + 2 H2O + phosphate  (cytosol)
   Genes: 1105266.3.192_8.peg

3. riboflavin synthase, EC 2.5.1.9
   2 6,7-Dimethyl-8-(1-D-ribityl)lumazine => 4-(1-D-Ribitylamino)-5-aminouracil + Riboflavin  (cytosol)
   Genes: 1105266.3.194_10.peg

4. Riboflavin Kinase, EC 2.7.1.26
   ATP + Riboflavin => ADP + FMN + H+  (cytosol)
   Genes: 1105266.3.839_19_17.peg

5. FMN Adenylyltransferase, EC 2.7.7.2
   ATP + FMN + H+ => FAD + Diphosphate  (cytosol)
   Genes: 1105266.3.839_19_17.peg

6. FMN reductase, EC 1.5.1.29
   FMN + H+ + NADH => Reduced FMN + NAD+  (cytosol)
   Genes: WP_000673647.1 or QOR44_RS05405 [WP_000766628.1]

7. diaminohydroxyphosphoribosylaminopryrimidine deaminase (25drapp), EC 3.5.4.26
   2,5-Diamino-6-(ribosylamino)-4-(3H)-pyrimidinone 5-phosphate + H2O + H+ => 5-Amino-6-(5-phosphoribosylamino)uracil + Ammonium  (cytosol)
   Genes: 1105266.3.195_2_5.peg

8. 5-amino-6-(5-phosphoribosylamino)uracil reductase, EC 1.1.1.193
   5-Amino-6-(5-phosphoribosylamino)uracil + H+ + NADPH => 5-Amino-6-(5-phosphoribitylamino)uracil + NADP+  (cytosol)
   Genes: 1105266.3.195_2_5.peg

9. pyrimidine phosphatase, EC 3.1.3.-
   5-Amino-6-(5-phosphoribitylamino)uracil + H2O => 4-(1-D-Ribitylamino)-5-aminouracil + phosphate  (cytosol)

10. GTP cyclohydrolase II, EC 3.5.4.25
   GTP + 3 H2O => 2,5-Diamino-6-hydroxy-4-(5-phosphoribosylamino)-pyrimidine + Formate + 2 H+ + Diphosphate  (cytosol)
   Genes: 1105266.3.193_6.peg

11. diaminohydroxyphosphoribosylaminopyrimidine deaminase, EC 3.5.4.26
   2,5-Diamino-6-hydroxy-4-(5-phosphoribosylamino)-pyrimidine + H2O + H+ => 5-Amino-6-(5-phosphoribosylamino)uracil + Ammonium  (cytosol)
   Genes: SAG0074_RS120515 and SAG0074_RS120515

12. GTP diphosphokinase, EC 2.7.6.5
   ATP + GTP => AMP + Guanosine 3-diphosphate 5-triphosphate + H+  (cytosol)
   Genes: SAG0074_RS112900 or (SAG0074_RS117085 or QOR44_RS09180 [WP_000237872.1] or WP_000061344.1 or SAG0074_RS114495 or WP_000449644.1)

13. 5-Nucleotidase (dTMP), EC 3.1.3.35, 3.1.3.5, 3.1.3.89
   H2O + NMN => phosphate + N-Ribosylnicotinamide  (cytosol)
   Genes: SAG0074_RS114475

Subsystem: Vitamin B2 metabolism